# De Novo Triacylglycerol Biosynthesis TG(14:0/14:0/22:0) (SMP0063920, PW064930)

Organism: Mus musculus
Category: Metabolite Pathway / Metabolic
Propagated by homology from SMP0016197

## Summary
A triglyceride (TG, triacylglycerol, TAG, or triacylglyceride) is an ester derived from glycerol and three fatty acids. Triglycerides are the main constituents of body fat in humans and other animals, as well as vegetable fat. They are also present in the blood to enable the bidirectional transference of adipose fat and blood glucose from the liver, and are a major component of human skin oils (Wikipedia). De novo biosynthesis of triglycerides is also known as the phosphatidic acid pathway, and it is mainly associated with the liver and adipose tissue. All membrane-localized enzymes are coloured dark green in the image. First, dihydroxyacetone phosphate (or glycerone phosphate) from glycolysis is used by the cytosolic enzyme glycerol-3-phosphate dehydrogenase [NAD(+)] to synthesize sn-glycerol 3-phosphate. Second, the mitochondrial outer membrane enzyme glycerol-3-phosphate acyltransferase esterifies an acyl-group to the sn-1 position of sn-glycerol 3-phosphate to form 1-acyl-sn-glycerol 3-phosphate (lysophosphatidic acid or LPA). The next three steps are localized to the endoplasmic reticulum membrane. The enzyme 1-acyl-sn-glycerol-3-phosphate acyltransferase converts LPA into phosphatidic acid (1,2-diacyl-sn-glycerol 3-phosphate) by esterifying an acyl-group to the sn-2 position of the glycerol backbone. Next, magnesium-dependent phosphatidate phosphatase catalyzes the conversion of phosphatidic acid into diacylglycerol. Last, the enzyme diacylglycerol O-acyltransferase synthesizes triacylglycerol from diacylglycerol and a fatty acyl-CoA.

## Proteins
Diacylglycerol O-acyltransferase 1 (Dgat1, Q9Z2A7); Glycerol-3-phosphate acyltransferase 1, mitochondrial (Gpam, Q61586); Phosphatidate phosphatase LPIN1 (Lpin1, Q91ZP3); 1-acyl-sn-glycerol-3-phosphate acyltransferase beta (Agpat2, Q8K3K7); Glycerol-3-phosphate dehydrogenase [NAD(+)], cytoplasmic (Gpd1, P13707)

## Metabolites
Coenzyme A; DG(14:0/14:0/0:0); Dihydroxyacetone phosphate; Docosanoyl-CoA; Glycerol 3-phosphate; Hydrogen Ion; LPA(14:0/0:0); NAD; NADH; PA(14:0/14:0); Phosphate; TG(14:0/14:0/22:0); Tetradecanoyl-CoA; Water

## Reactions
1. NADH + Dihydroxyacetone phosphate + Hydrogen Ion => NAD + Glycerol 3-phosphate; catalyst: Glycerol-3-phosphate dehydrogenase [NAD(+)], cytoplasmic (Gpd1)
2. Tetradecanoyl-CoA + Glycerol 3-phosphate => Coenzyme A + LPA(14:0/0:0); catalyst: Glycerol-3-phosphate acyltransferase 1, mitochondrial (Gpam)
3. Transport: LPA(14:0/0:0) [Mitochondrial Outer Membrane] => LPA(14:0/0:0) [Endoplasmic Reticulum Membrane]
4. LPA(14:0/0:0) + Tetradecanoyl-CoA => Coenzyme A + PA(14:0/14:0); catalyst: 1-acyl-sn-glycerol-3-phosphate acyltransferase beta (Agpat2)
5. PA(14:0/14:0) + Water => DG(14:0/14:0/0:0) + Phosphate; catalyst: Phosphatidate phosphatase LPIN1 (Lpin1)
6. DG(14:0/14:0/0:0) + Docosanoyl-CoA => Coenzyme A + TG(14:0/14:0/22:0); catalyst: Diacylglycerol O-acyltransferase 1 (Dgat1)

## Linked pathways
Glycolysis via Dihydroxyacetone phosphate

## References
PMID 8944226, PMID 3027100, PMID 3755721, PMID 3015943, PMID 11792863, PMID 11138012, PMID 16141072